A KEGG organism pathway
Organism: Wolbachia endosymbiont of Drosophila pseudotakahashii (Prokaryotes > Bacteria > Alphaproteobacteria > Wolbachia)
The steps and any description are KEGG's general ones. This genome's genes are matched to them by orthology.

Reaction sequence 1:
Step 1: Oxaloacetate + Acetyl-CoA => Citrate. Citrate + CoA <=> Acetyl-CoA + H2O + Oxaloacetate (R00351, EC 2.3.3.1). Catalysed by citrate synthase: ONI09_02000.
Step 2: Citrate => Isocitrate. Citrate <=> cis-Aconitate + H2O (R01325, EC 4.2.1.3). Catalysed by aconitate hydratase A / 2-methylisocitrate dehydratase: acnA (ONI09_05700). Then: Isocitrate <=> cis-Aconitate + H2O (R01900, EC 4.2.1.3). Catalysed by aconitate hydratase A / 2-methylisocitrate dehydratase: acnA. Alternatively: Citrate <=> Isocitrate (R01324, EC 4.2.1.3). Catalysed by aconitate hydratase A / 2-methylisocitrate dehydratase: acnA.
Step 3: Isocitrate => 2-Oxoglutarate. Isocitrate + NADP+ <=> Oxalosuccinate + NADPH + H+ (R01899, EC 1.1.1.42). Catalysed by isocitrate dehydrogenase: icd (ONI09_02285). Then: Oxalosuccinate <=> 2-Oxoglutarate + CO2 (R00268, EC 1.1.1.42). Catalysed by isocitrate dehydrogenase: icd. Alternatively: Isocitrate + NADP+ <=> 2-Oxoglutarate + CO2 + NADPH + H+ (R00267, EC 1.1.1.42). Catalysed by isocitrate dehydrogenase: icd.

Further reactions:
- N-Acetyl-L-glutamate => N-Acetyl-L-glutamate 5-phosphate. ATP + N-Acetyl-L-glutamate <=> ADP + N-Acetyl-L-glutamate 5-phosphate (R02649, EC 2.7.2.8). Catalysed by acetylglutamate kinase: argB (ONI09_05290).
- N-Acetyl-L-glutamate 5-semialdehyde => N-Acetylornithine. N-Acetylornithine + 2-Oxoglutarate <=> N-Acetyl-L-glutamate 5-semialdehyde + L-Glutamate (R02283, EC 2.6.1.11). Catalysed by acetylornithine/N-succinyldiaminopimelate aminotransferase: ONI09_05215, ONI09_06595.
- L-Aspartate => 4-Phospho-L-aspartate. ATP + L-Aspartate <=> ADP + 4-Phospho-L-aspartate (R00480, EC 2.7.2.4). Catalysed by aspartate kinase: ONI09_00870.
- 4-Phospho-L-aspartate => L-Aspartate 4-semialdehyde. L-Aspartate 4-semialdehyde + Orthophosphate + NADP+ <=> 4-Phospho-L-aspartate + NADPH + H+ (R02291, EC 1.2.1.11). Catalysed by aspartate-semialdehyde dehydrogenase: ONI09_00420.
- Links 2-Oxoglutarate + L-Phenylalanine and L-Glutamate + Phenylpyruvate. L-Phenylalanine + 2-Oxoglutarate <=> Phenylpyruvate + L-Glutamate (R00694, EC 2.6.1.1). Catalysed by aspartate aminotransferase: ONI09_01130.
- Links 2-Oxoglutarate + L-Tyrosine and L-Glutamate + 3-(4-Hydroxyphenyl)pyruvate. L-Tyrosine + 2-Oxoglutarate <=> 3-(4-Hydroxyphenyl)pyruvate + L-Glutamate (R00734, EC 2.6.1.1). Catalysed by aspartate aminotransferase: ONI09_01130.
- 2-Oxoglutarate => Succinyl-CoA. 2-Oxoglutarate + CoA + NAD+ <=> Succinyl-CoA + CO2 + NADH + H+ (R08549, EC 1.2.1.105). Catalysed by 2-oxoglutarate dehydrogenase E1 component: ONI09_06725; dihydrolipoyl dehydrogenase: lpdA (ONI09_02470), lpdA (ONI09_04535); 2-oxoglutarate dehydrogenase E2 component (dihydrolipoamide succinyltransferase): odhB (ONI09_05135).
- 2-Oxoadipate => Glutaryl-CoA. 2-Oxoadipate + CoA + NAD+ <=> Glutaryl-CoA + CO2 + NADH + H+ (R01933, EC 1.2.1.-). Catalysed by dihydrolipoyl dehydrogenase: lpdA; 2-oxoglutarate dehydrogenase E2 component (dihydrolipoamide succinyltransferase): odhB.
- Pyruvate => Acetyl-CoA. Pyruvate + CoA + NAD+ <=> Acetyl-CoA + CO2 + NADH + H+ (R00209, EC 1.2.1.104). Catalysed by pyruvate dehydrogenase E1 component subunit alpha: pdhA (ONI09_04065); pyruvate dehydrogenase E1 component subunit beta: ONI09_03760; dihydrolipoyl dehydrogenase: lpdA; pyruvate dehydrogenase E2 component (dihydrolipoyllysine-residue acetyltransferase): ONI09_00620.
- 3-Methyl-2-oxobutanoic acid => 2-Methylpropanoyl-CoA. 3-Methyl-2-oxobutanoic acid + CoA + NAD+ <=> 2-Methylpropanoyl-CoA + CO2 + NADH + H+ (R01210, EC 1.2.1.25). Catalysed by dihydrolipoyl dehydrogenase: lpdA.
- (S)-3-Methyl-2-oxopentanoic acid => (S)-2-Methylbutanoyl-CoA. (S)-3-Methyl-2-oxopentanoic acid + CoA + NAD+ <=> (S)-2-Methylbutanoyl-CoA + CO2 + NADH + H+ (R03171, EC 1.2.1.25). Catalysed by dihydrolipoyl dehydrogenase: lpdA.
- Oxaloacetate <=> L-Aspartate. L-Aspartate + 2-Oxoglutarate <=> Oxaloacetate + L-Glutamate (R00355, EC 2.6.1.1). Catalysed by aspartate aminotransferase: ONI09_01130.
- 4-Methyl-2-oxopentanoate => 3-Methylbutanoyl-CoA. 4-Methyl-2-oxopentanoate + CoA + NAD+ <=> 3-Methylbutanoyl-CoA + CO2 + NADH + H+ (R01651, EC 1.2.1.25). Catalysed by dihydrolipoyl dehydrogenase: lpdA.

The pathway described above: 2-Oxocarboxylic acid metabolism - Wolbachia endosymbiont of Drosophila pseudotakahashii
KEGG pathway wev01210
Class: Pathway map

2-Oxocarboxylic acids, also called 2-oxo acids and alpha-keto acids, are the most elementary set of metabolites that includes pyruvate (2-oxopropanoate), 2-oxobutanoate, oxaloacetate (2-oxosuccinate) and 2-oxoglutarate. This diagram illustrates the architecture of chain extension and modification reaction modules for 2-oxocarboxylic acids. The chain extension module RM001 is a tricarboxylic pathway where acetyl-CoA derived carbon is used to extend the chain length by one. The chain modification modules RM002 (including RM032) and RM033, together with a reductive amination step (RC00006 or RC00036), generate basic and branched-chain amino acids, respectively. The modification module RM030 is used in the biosynthesis of glucosinolates, a class of plant secondary metabolites, for conversion to oxime followed by addition of thio-glucose moiety. Furthermore, the chain extension from 2-oxoadipate to 2-oxosuberate is followed by coenzyme B biosynthesis in methonogenic archaea.

Modules complete in this genome:
- Citrate cycle, first carbon oxidation, oxaloacetate => 2-oxoglutarate (M00010)
- Citrate cycle, second carbon oxidation, 2-oxoglutarate => oxaloacetate (M00011)
- Pyruvate oxidation, pyruvate => acetyl-CoA (M00307)

Related pathways:
- Citrate cycle (TCA cycle); Arginine biosynthesis; Alanine, aspartate and glutamate metabolism; Glycine, serine and threonine metabolism; Cysteine and methionine metabolism; Lysine biosynthesis; Lysine degradation; Pyruvate metabolism; Propanoate metabolism; Methane metabolism
